One subsystem of AL1 (cdanielmachado/yeast_36_strains), a genome-scale metabolic model of Saccharomyces cerevisiae S288C: 33 reactions and 35 genes.
The model file names no subsystems; reactions are grouped by the subsystem or pathway that their identifiers have in BiGG, VMH, KEGG or MetaCyc, so a group may be only a fragment of its pathway.

- L-Alanine + ATP + TRNA(Ala) → L-Alanyl-tRNA(Ala) + AMP + Diphosphate in the cytosol. Alanyl-tRNA synthetase (EC 6.1.1.7), encoded by ALA1 [YOR335C].
- L-Arginine + ATP + TRNA(Arg) → AMP + L-Arginyl-tRNA(Arg) + Diphosphate in the cytosol. Arginyl-tRNA synthetase (EC 6.1.1.19), encoded by YDR341C.
- L-Arginine + ATP + TRNA(Arg) → AMP + L-Arginyl-tRNA(Arg) + Diphosphate in the mitochondria. Arginyl tRNA synthetase  mitochondrial (EC 6.1.1.19), encoded by MSR1 [YHR091C].
- L-Asparagine + ATP + TRNA Asn → AMP + L-Asparaginyl-tRNA(Asn) + Diphosphate in the cytosol. Asparaginyl-tRNA synthetase (EC 6.1.1.22), encoded by DED81 [YHR019C].
- L-Asparagine + ATP + TRNA Asn → AMP + L-Asparaginyl-tRNA(Asn) + Diphosphate in the mitochondria. Asparaginyl tRNA synthetase  miotchondrial (EC 6.1.1.22), encoded by SLM5 [YCR024C].
- L-Aspartate + ATP + TRNA(Asp) → AMP + L-Aspartyl-tRNA(Asp) + Diphosphate in the cytosol. Aspartyl-tRNA synthetase (EC 6.1.1.12, 6.1.1.23), encoded by DPS1 [YLL018C].
- L-Aspartate + ATP + TRNA(Asp) → AMP + L-Aspartyl-tRNA(Asp) + Diphosphate in the mitochondria. Aspartyl tRNA synthetase  mitochondrial (EC 6.1.1.12, 6.1.1.23), encoded by MSD1 [YPL104W].
- ATP + L-Cysteine + TRNA(Cys) → AMP + L-Cysteinyl-tRNA(Cys) + Diphosphate in the cytosol. Cysteinyl-tRNA synthetase (EC 6.1.1.15, 6.1.1.16), encoded by CRS1 [YNL247W].
- ATP + L-Glutamine + TRNA(Gln) → AMP + L-Glutaminyl-tRNA(Gln) + Diphosphate in the cytosol. Glutaminyl-tRNA synthetase (EC 6.1.1.18), encoded by GLN4 [YOR168W].
- ATP + Glycine + TRNA(Gly) → AMP + Glycyl-tRNA(Gly) + Diphosphate in the cytosol. Glycyl-tRNA synthetase (EC 6.1.1.14), encoded by GRS1 [YBR121C] or GRS2 [YPR081C].
- ATP + L-Histidine + TRNA(His) → AMP + L-Histidyl-tRNA(His) + Diphosphate in the cytosol. Histidyl-tRNA synthetase (EC 6.1.1.21), encoded by HTS1 [YPR033C].
- ATP + L-Histidine + TRNA(His) → AMP + L-Histidyl-tRNA(His) + Diphosphate in the mitochondria. Histidyl tRNA synthetase  mitochondrial (EC 6.1.1.21), encoded by HTS1 [YPR033C].
- ATP + L-Isoleucine + TRNA(Ile) → AMP + L-Isoleucyl-tRNA(Ile) + Diphosphate in the cytosol. Isoleucyl-tRNA synthetase (EC 6.1.1.5), encoded by ILS1 [YBL076C].
- ATP + L-Isoleucine + TRNA(Ile) → AMP + L-Isoleucyl-tRNA(Ile) + Diphosphate in the mitochondria. Isoleucyl tRNA synthetase  mitochondrial (EC 6.1.1.5), encoded by ISM1 [YPL040C].
- ATP + L-Leucine + TRNA(Leu) → AMP + L-Leucyl-tRNA(Leu) + Diphosphate in the cytosol. Leucyl-tRNA synthetase (EC 6.1.1.4), encoded by CDC60 [YPL160W].
- ATP + L-Leucine + TRNA(Leu) → AMP + L-Leucyl-tRNA(Leu) + Diphosphate in the mitochondria. Leucyl tRNA synthetase  mitochondrial (EC 6.1.1.4), encoded by NAM2 [YLR382C].
- ATP + L-Lysine + TRNA(Lys) → AMP + L-Lysine-tRNA (Lys) + Diphosphate in the cytosol. Lysyl-tRNA synthetase (EC 6.1.1.6), encoded by KRS1 [YDR037W].
- ATP + L-Lysine + TRNA(Lys) → AMP + L-Lysine-tRNA (Lys) + Diphosphate in the mitochondria. Lysyl tRNA synthetase  mitochondrial (EC 6.1.1.6), encoded by MSK1 [YNL073W].
- ATP + L-Methionine + TRNA(Met) → AMP + L-Methionyl-tRNA (Met) + Diphosphate in the cytosol. Methionyl-tRNA synthetase (EC 6.1.1.10), encoded by MES1 [YGR264C].
- ATP + L-Methionine + TRNA(Met) → AMP + L-Methionyl-tRNA (Met) + Diphosphate in the mitochondria. Methionyl tRNA synthetase  mitochondrial (EC 6.1.1.10), encoded by MSM1 [YGR171C].
- 10-Formyltetrahydrofolate + L-Methionyl-tRNA (Met) → N-Formylmethionyl-tRNA + H+ + 5,6,7,8-Tetrahydrofolate in the mitochondria. Methionyl tRNA formyltransferase  mitochondrial (EC 2.1.2.9), encoded by FMT1 [YBL013W].
- ATP + L-Phenylalanine + TRNA(Phe) → AMP + L-Phenylalanyl-tRNA(Phe) + Diphosphate in the cytosol. Phenylalanyl-tRNA synthetase (EC 6.1.1.20), encoded by FRS2 [YFL022C] and FRS1 [YLR060W].
- ATP + L-Phenylalanine + TRNA(Phe) → AMP + L-Phenylalanyl-tRNA(Phe) + Diphosphate in the mitochondria. Phenylalanyl tRNA synthetase  mitochondrial (EC 6.1.1.20), encoded by MSF1 [YPR047W].
- ATP + L-Proline + TRNA(Pro) → AMP + Diphosphate + L-Prolyl-tRNA(Pro) in the cytosol. Prolyl-tRNA synthetase (EC 6.1.1.15), encoded by AIM10 [YER087W] or YHR020W.
- ATP + L-Serine + TRNA(Ser) → AMP + Diphosphate + L-Seryl-tRNA(Ser) in the cytosol. Seryl-tRNA synthetase (EC 6.1.1.11), encoded by DIA4 [YHR011W] or SES1 [YDR023W].
- ATP + L-Threonine + TRNA(Thr) → AMP + Diphosphate + L-Threonyl-tRNA(Thr) in the cytosol. Threonyl-tRNA synthetase (EC 6.1.1.3), encoded by THS1 [YIL078W].
- ATP + L-Threonine + TRNA(Thr) → AMP + Diphosphate + L-Threonyl-tRNA(Thr) in the mitochondria. Threonyl tRNA synthetase  mitochondrial (EC 6.1.1.3), encoded by MST1 [YKL194C].
- ATP + TRNA(Trp) + L-Tryptophan → AMP + Diphosphate + L-Tryptophanyl-tRNA(Trp) in the cytosol. Tryptophanyl-tRNA synthetase (EC 6.1.1.2), encoded by WRS1 [YOL097C].
- ATP + TRNA(Trp) + L-Tryptophan → AMP + Diphosphate + L-Tryptophanyl-tRNA(Trp) in the mitochondria. Tryptophanyl tRNA synthetase  mitochondrial (EC 6.1.1.2), encoded by MSW1 [YDR268W].
- ATP + TRNA(Tyr) + L-Tyrosine → AMP + Diphosphate + L-Tyrosyl-tRNA(Tyr) in the cytosol. Tyrosyl-tRNA synthetase (EC 6.1.1.1), encoded by TYS1 [YGR185C].
- ATP + TRNA(Tyr) + L-Tyrosine → AMP + Diphosphate + L-Tyrosyl-tRNA(Tyr) in the mitochondria. Tyrosyl tRNA synthetase  mitochondrial (EC 6.1.1.1), encoded by MSY1 [YPL097W].
- ATP + TRNA(Val) + L-Valine → AMP + Diphosphate + L-Valyl-tRNA(Val) in the cytosol. Valyl-tRNA synthetase (EC 6.1.1.9), encoded by VAS1 [YGR094W].
- ATP + TRNA(Val) + L-Valine → AMP + Diphosphate + L-Valyl-tRNA(Val) in the mitochondria. Valyl tRNA synthetase  mitochondrial (EC 6.1.1.9), encoded by VAS1 [YGR094W].

Genes: ALA1, YDR341C, MSR1, DED81, SLM5, DPS1, MSD1, CRS1, FMT1, GLN4, GRS1, GRS2, HTS1, ILS1, ISM1, CDC60, NAM2, KRS1, MSK1, MES1, MSM1, FRS2, FRS1, MSF1, AIM10, YHR020W, DIA4, SES1, THS1, MST1, WRS1, MSW1, TYS1, MSY1, VAS1

Subsystem: tRNA charging